Benzoate degradation - Rhodococcus erythropolis PR4
KEGG pathway rer00362
Organism: Rhodococcus erythropolis PR4 (Prokaryotes > Bacteria > Actinomycetota > Rhodococcus)
Projected from a reference pathway through KEGG orthologs, so not all of it need apply to this organism.
Class: Metabolism > Xenobiotics biodegradation and metabolism

[Catechol ortho-cleavage, catechol => 3-oxoadipate (module M00568, complete in this genome)]
1. Catechol => cis,cis-Muconate. Catechol + Oxygen <=> cis,cis-Muconate (R00817, EC 1.13.11.1). Catalysed by catechol 1,2-dioxygenase: catA (RER_54230).
2. cis,cis-Muconate <=> (S)-5-Oxo-2,5-dihydrofuran-2-acetate (R06989, EC 5.5.1.1). Catalysed by muconate cycloisomerase: catB (RER_54220).
3. (S)-5-Oxo-2,5-dihydrofuran-2-acetate <=> 2-Oxo-2,3-dihydrofuran-5-acetate (R06990, EC 5.3.3.4). Catalysed by muconolactone D-isomerase: catC (RER_54210).
4. 2-Oxo-2,3-dihydrofuran-5-acetate => 3-Oxoadipate. 2-Oxo-2,3-dihydrofuran-5-acetate + H2O <=> 3-Oxoadipate (R02991, EC 3.1.1.24). Catalysed by 3-oxoadipate enol-lactonase / 4-carboxymuconolactone decarboxylase: pcaL (RER_52890).

[Further reactions]
2-Hydroxycyclohexane-1-carbonyl-CoA => 2-Oxocyclohexane-1-carbonyl-CoA. 2-Hydroxycyclohexane-1-carbonyl-CoA + NAD+ <=> 2-Oxocyclohexane-1-carbonyl-CoA + NADH + H+ (R05582, EC 1.1.1.-). Catalysed by 2-hydroxycyclohexanecarboxyl-CoA dehydrogenase: RER_51550.
Cyclohexane-1-carboxylate => trans-4-Hydroxycyclohexanecarboxylate. Cyclohexane-1-carboxylate + 2 Reduced ferredoxin + Oxygen + 2 H+ <=> trans-4-Hydroxycyclohexanecarboxylate + 2 Oxidized ferredoxin + H2O (R13327, EC 1.14.15.40). Catalysed by 3-phenylpropionate/trans-cinnamate dioxygenase ferredoxin reductase component: rubB (RER_07490), RER_38220, RER_pREL1-02610, RER_pREL1-02840; ferredoxin, 2Fe-2S: RER_pREL1-02590, RER_pREL1-02820.
2-Hydroxy-2,4-pentadienoate => 4-Hydroxy-2-oxopentanoate. 2-Hydroxy-2,4-pentadienoate + H2O <=> 4-Hydroxy-2-oxopentanoate (R02601, EC 4.2.1.80). Catalysed by 2-keto-4-pentenoate hydratase: RER_07390, RER_57560.
4-Hydroxy-2-oxopentanoate => Acetaldehyde + Pyruvate. Acetaldehyde + Pyruvate <=> 4-Hydroxy-2-oxopentanoate (R00750, EC 4.1.3.39). Catalysed by 4-hydroxy 2-oxovalerate aldolase: RER_07410, RER_57580.
Acetaldehyde <=> Acetyl-CoA. Acetaldehyde + CoA + NAD+ <=> Acetyl-CoA + NADH + H+ (R00228, EC 1.2.1.10). Catalysed by acetaldehyde dehydrogenase: RER_07400, RER_57570.
2-Hydroxymuconate semialdehyde => 2-Hydroxymuconate. 2-Hydroxymuconate semialdehyde + NAD+ + H2O <=> 2-Hydroxymuconate + NADH + H+ (R02762, EC 1.2.1.85). Catalysed by aminomuconate-semialdehyde/2-hydroxymuconate-6-semialdehyde dehydrogenase: RER_04700, RER_59330, RER_59420.
gamma-Oxalocrotonate => 2-Hydroxy-2,4-pentadienoate. gamma-Oxalocrotonate <=> 2-Hydroxy-2,4-pentadienoate + CO2 (R02602, EC 4.1.1.77). Catalysed by 2-oxo-3-hexenedioate decarboxylase: RER_04710, RER_59340.
2-Maleylacetate => 3-Oxoadipate. 3-Oxoadipate + NAD+ <=> 2-Maleylacetate + NADH + H+ (R02988, EC 1.3.1.32). Catalysed by maleylacetate reductase: macA (RER_08770).
3-Oxoadipyl-CoA => Succinyl-CoA + Acetyl-CoA. Succinyl-CoA + Acetyl-CoA <=> CoA + 3-Oxoadipyl-CoA (R00829, EC 2.3.1.16). Catalysed by acetyl-CoA acyltransferase: RER_01420, RER_07830, RER_08940, RER_09250, RER_14210, fadA (RER_28430), RER_49130, RER_49220, RER_51010, RER_51030, RER_51940, RER_54820, RER_56240, RER_pREC1-00660, RER_pREC1-00720.
2-Maleylacetate => 3-Oxoadipate. 3-Oxoadipate + NADP+ <=> 2-Maleylacetate + NADPH + H+ (R02989, EC 1.3.1.32). Catalysed by maleylacetate reductase: macA.
3,4-Dihydroxybenzoate => 3-Carboxy-cis,cis-muconate. 3,4-Dihydroxybenzoate + Oxygen <=> 3-Carboxy-cis,cis-muconate (R01631, EC 1.13.11.3). Catalysed by protocatechuate 3,4-dioxygenase, alpha subunit: pcaG (RER_52870); protocatechuate 3,4-dioxygenase, beta subunit: pcaH (RER_52860).
3-Carboxy-cis,cis-muconate => 2-Carboxy-2,5-dihydro-5-oxofuran-2-acetate. 2-Carboxy-2,5-dihydro-5-oxofuran-2-acetate <=> 3-Carboxy-cis,cis-muconate (R03307, EC 5.5.1.2). Catalysed by 3-carboxy-cis,cis-muconate cycloisomerase: pcaB (RER_52880).
2-Carboxy-2,5-dihydro-5-oxofuran-2-acetate <=> 2-Oxo-2,3-dihydrofuran-5-acetate. 2-Carboxy-2,5-dihydro-5-oxofuran-2-acetate <=> 2-Oxo-2,3-dihydrofuran-5-acetate + CO2 (R03470, EC 4.1.1.44). Catalysed by 4-carboxymuconolactone decarboxylase: RER_08380, RER_33850, RER_42480; 3-oxoadipate enol-lactonase / 4-carboxymuconolactone decarboxylase: pcaL.
Parapyruvate => Pyruvate. Parapyruvate <=> 2 Pyruvate (R00008, EC 4.1.3.17). Catalysed by 4-hydroxy-4-methyl-2-oxoglutarate aldolase: RER_03060.
4-Hydroxybenzoate <=> 3,4-Dihydroxybenzoate. 4-Hydroxybenzoate + Oxygen + NADPH + H+ <=> 3,4-Dihydroxybenzoate + NADP+ + H2O (R01298, EC 1.14.13.2). Catalysed by p-hydroxybenzoate 3-monooxygenase: pobA (RER_55840).
Pimeloyl-CoA => 6-Carboxyhex-2-enoyl-CoA. Pimeloyl-CoA + NAD+ <=> 6-Carboxyhex-2-enoyl-CoA + NADH + H+ (R05311, EC 1.3.1.62). Catalysed by pimeloyl-CoA dehydrogenase large subunit: RER_40860; pimeloyl-CoA dehydrogenase small subunit: RER_50180.
3-Hydroxypimeloyl-CoA => 3-Oxopimeloyl-CoA. 3-Hydroxypimeloyl-CoA + NAD+ <=> 3-Oxopimeloyl-CoA + NADH + H+ (R05305, EC 1.1.1.35). Catalysed by 3-hydroxyacyl-CoA dehydrogenase / enoyl-CoA hydratase / 3-hydroxybutyryl-CoA epimerase: fadB (RER_03810).
3-Oxopimeloyl-CoA => Glutaryl-CoA. 3-Oxopimeloyl-CoA + CoA <=> Glutaryl-CoA + Acetyl-CoA (R05586, EC 2.3.1.16). Catalysed by acetyl-CoA acyltransferase: RER_01420, RER_07830, RER_08940, RER_09250, RER_14210, fadA, RER_49130, RER_49220, RER_51010, RER_51030, RER_51940, RER_54820, RER_56240, RER_pREC1-00660, RER_pREC1-00720.
Glutaryl-CoA => Crotonoyl-CoA. Glutaryl-CoA + Electron-transferring flavoprotein <=> Crotonoyl-CoA + Reduced electron-transferring flavoprotein + CO2 (R02488, EC 1.3.8.6). Catalysed by glutaryl-CoA dehydrogenase: gcdH (RER_48470).
Crotonoyl-CoA => (S)-3-Hydroxybutanoyl-CoA. (S)-3-Hydroxybutanoyl-CoA <=> Crotonoyl-CoA + H2O (R03026, EC 4.2.1.17). Catalysed by enoyl-CoA hydratase: RER_23640, echA (RER_39510); 3-hydroxyacyl-CoA dehydrogenase / enoyl-CoA hydratase / 3-hydroxybutyryl-CoA epimerase: fadB.
(S)-3-Hydroxybutanoyl-CoA => Acetoacetyl-CoA. (S)-3-Hydroxybutanoyl-CoA + NADP+ <=> Acetoacetyl-CoA + NADPH + H+ (R01976, EC 1.1.1.157). Catalysed by 3-hydroxybutyryl-CoA dehydrogenase: hbd (RER_15750), hbd (RER_50070), paaC (RER_55520), hbd (RER_56680).
Acetoacetyl-CoA => Acetyl-CoA. 2 Acetyl-CoA <=> CoA + Acetoacetyl-CoA (R00238, EC 2.3.1.16, 2.3.1.9). Catalysed by acetyl-CoA C-acetyltransferase: RER_08940, RER_09250, RER_51030, RER_54820, RER_pREC1-00660, RER_02080, fadA (RER_03800), RER_04010, RER_09300, fadA (RER_11210), RER_12070, RER_38940, RER_42680, RER_43480, RER_44940, RER_44950, RER_51850, RER_52080, pcaF (RER_52910); acetyl-CoA acyltransferase: RER_01420, RER_07830, RER_08940, RER_09250, RER_14210, fadA, RER_49130, RER_49220, RER_51010, RER_51030, RER_51940, RER_54820, RER_56240, RER_pREC1-00660, RER_pREC1-00720.
4-Carboxy-4-hydroxy-2-oxoadipate <=> Oxaloacetate + Pyruvate (R00350, EC 4.1.3.17). Catalysed by 4-hydroxy-4-methyl-2-oxoglutarate aldolase: RER_03060.

[Modules complete in this genome]
Catechol ortho-cleavage, catechol => 3-oxoadipate (M00568)
